A KEGG organism pathway
Organism: Cellulophaga lytica DSM 7489 (Prokaryotes > Bacteria > Bacteroidota > Cellulophaga)
The steps and any description are KEGG's general ones. This genome's genes are matched to them by orthology.

## Genes
* Celly_0378: aspartate racemase [K01779; EC 5.1.1.13]

This pathway is Nonribosomal peptide structures - Cellulophaga lytica DSM 7489.
KEGG pathway cly01054
Class: Metabolism > Metabolism of terpenoids and polyketides
